L_lactis_310 (DriesClose/Validation-PaRMMoSaHN): Entner-Doudoroff shunt
Organism: an organism or community that the file does not name
5 reactions and 3 genes.

reaction | equation | compartment | EC | gene rule | PMID
rxn01477_c0: 6-Phospho-D-gluconate hydro-lyase(2-dehydro-3-deoxy-6-phospho-D-gluconate-forming) | 6-Phospho-D-gluconate => H2O + 2-Keto-3-deoxy-6-phosphogluconate | cytosol | 4.2.1.12 | MAHDIM_06890 | -
rxn03884_c0: 2-dehydro-3-deoxy-D-gluconate-6-phosphate D-glyceraldehyde-3-phosphate-lyase | 2-Keto-3-deoxy-6-phosphogluconate <=> Pyruvate + Glyceraldehyde3-phosphate | cytosol | 4.1.2.55, 4.1.2.14 | MAHDIM_09180 | -
rxn00783_c0: 2-dehydro-3-deoxy-D-galactonate-6-phosphate D-glyceraldehyde-3-phosphate-lyase (pyruvate-forming) | 2-Dehydro-3-deoxy-D-galactonate 6-phosphate <=> Pyruvate + Glyceraldehyde3-phosphate | cytosol | 4.1.2.55, 4.1.2.14 | MAHDIM_09180 | -
rxn15044_c0: D-4-Hydroxy-2-oxoglutarate glyoxylate-lyase | (2R)-2-hydroxy-4-oxopentanedioate <=> Pyruvate + Glyoxalate | cytosol | 4.1.2.55, 4.1.2.14 | MAHDIM_03765 or MAHDIM_09180 | -
rxn15296_c0: 6-Phospho-D-gluconate hydro-lyase(2-dehydro-3-deoxy-6-phospho-D-gluconate-forming) | 6-Phospho-D-gluconate => H2O + 2-Dehydro-3-deoxy-D-galactonate 6-phosphate | cytosol | 4.2.1.12 | MAHDIM_06890 | -

Genes: MAHDIM_09180, MAHDIM_06890, MAHDIM_03765